Metabolic pathways - Leucobacter rhizosphaerae (part 1 of 6)
KEGG pathway lrp01100
Organism: Leucobacter rhizosphaerae (Prokaryotes > Bacteria > Actinomycetota > Leucobacter)
The steps and any description are KEGG's general ones. This genome's genes are matched to them by orthology.
Class: Pathway map

## Citrate cycle (TCA cycle, Krebs cycle) (module M00009, complete in this genome)
(1) Acetyl-CoA + Oxaloacetate <=> Citrate. Citrate + CoA <=> Acetyl-CoA + H2O + Oxaloacetate (R00351, EC 2.3.3.1, 2.3.3.5). Catalysed by citrate synthase: MUN76_00805; 2-methylcitrate synthase: MUN76_00755.
(2) Citrate <=> Isocitrate. Citrate <=> cis-Aconitate + H2O (R01325, EC 4.2.1.3). Catalysed by aconitate hydratase A / 2-methylisocitrate dehydratase: acnA (MUN76_02670). Then: Isocitrate <=> cis-Aconitate + H2O (R01900, EC 4.2.1.3). Catalysed by aconitate hydratase A / 2-methylisocitrate dehydratase: acnA. Alternatively: Citrate <=> Isocitrate (R01324, EC 4.2.1.3). Catalysed by aconitate hydratase A / 2-methylisocitrate dehydratase: acnA.
(3) Isocitrate <=> 2-Oxoglutarate. Isocitrate + NADP+ <=> Oxalosuccinate + NADPH + H+ (R01899, EC 1.1.1.42). Catalysed by isocitrate dehydrogenase: MUN76_07190. Then: Oxalosuccinate <=> 2-Oxoglutarate + CO2 (R00268, EC 1.1.1.42). Catalysed by isocitrate dehydrogenase: MUN76_07190. Alternatively: Isocitrate + NADP+ <=> 2-Oxoglutarate + CO2 + NADPH + H+ (R00267, EC 1.1.1.42). Catalysed by isocitrate dehydrogenase: MUN76_07190.
(4) 2-Oxoglutarate + Enzyme N6-(lipoyl)lysine => [Dihydrolipoyllysine-residue succinyltransferase] S-succinyldihydrolipoyllysine. 2-Oxoglutarate + Thiamin diphosphate <=> 3-Carboxy-1-hydroxypropyl-ThPP + CO2 (R00621, EC 1.2.4.2). Catalysed by multifunctional 2-oxoglutarate metabolism enzyme: MUN76_04840. Then: 3-Carboxy-1-hydroxypropyl-ThPP + Enzyme N6-(lipoyl)lysine <=> [Dihydrolipoyllysine-residue succinyltransferase] S-succinyldihydrolipoyllysine + Thiamin diphosphate (R03316, EC 1.2.4.2). Catalysed by multifunctional 2-oxoglutarate metabolism enzyme: MUN76_04840. Alternatively: 2-Oxoglutarate + Enzyme N6-(lipoyl)lysine <=> [Dihydrolipoyllysine-residue succinyltransferase] S-succinyldihydrolipoyllysine + CO2 (R01700, EC 1.2.4.2). Catalysed by multifunctional 2-oxoglutarate metabolism enzyme: MUN76_04840.
(5) [Dihydrolipoyllysine-residue succinyltransferase] S-succinyldihydrolipoyllysine => Succinyl-CoA + Enzyme N6-(dihydrolipoyl)lysine. Succinyl-CoA + Enzyme N6-(dihydrolipoyl)lysine <=> CoA + [Dihydrolipoyllysine-residue succinyltransferase] S-succinyldihydrolipoyllysine (R02570, EC 2.3.1.61). Catalysed by multifunctional 2-oxoglutarate metabolism enzyme: MUN76_04840.
(6) Enzyme N6-(dihydrolipoyl)lysine <=> Enzyme N6-(lipoyl)lysine. Enzyme N6-(dihydrolipoyl)lysine + NAD+ <=> Enzyme N6-(lipoyl)lysine + NADH + H+ (R07618, EC 1.8.1.4). Catalysed by dihydrolipoyl dehydrogenase: lpdA (MUN76_02605).
(7) Succinyl-CoA <=> Succinate. ATP + Succinate + CoA <=> ADP + Orthophosphate + Succinyl-CoA (R00405, EC 6.2.1.5). Catalysed by succinyl-CoA synthetase alpha subunit: sucD (MUN76_04970); succinyl-CoA synthetase beta subunit: sucC (MUN76_04975).
(8) Succinate <=> Fumarate. Quinone + Succinate <=> Hydroquinone + Fumarate (R02164, EC 1.3.5.1). Catalysed by succinate dehydrogenase flavoprotein subunit: sdhA (MUN76_12260), MUN76_14335; succinate dehydrogenase iron-sulfur subunit: MUN76_12265; succinate dehydrogenase cytochrome b subunit: sdhC (MUN76_12250); succinate dehydrogenase membrane anchor subunit: MUN76_12255.
(9) Fumarate <=> (S)-Malate. (S)-Malate <=> Fumarate + H2O (R01082, EC 4.2.1.2). Catalysed by fumarate hydratase, class II: MUN76_13930.
(10) (S)-Malate <=> Oxaloacetate. (S)-Malate + NAD+ <=> Oxaloacetate + NADH + H+ (R00342, EC 1.1.1.37). Catalysed by malate dehydrogenase: MUN76_00890. Alternatively: (S)-Malate + Quinone <=> Oxaloacetate + Hydroquinone (R00361, EC 1.1.5.4). Catalysed by malate dehydrogenase (quinone): mqo (MUN76_06435).

## Valine/isoleucine biosynthesis, pyruvate => valine / 2-oxobutanoate => isoleucine (module M00019, complete in this genome)
(1) Pyruvate <=> (S)-2-Acetolactate. (S)-2-Acetolactate + CO2 <=> 2 Pyruvate (R00226, EC 2.2.1.6). Catalysed by acetolactate synthase I/II/III large subunit: MUN76_00440, MUN76_05480, MUN76_05840, MUN76_10985; acetolactate synthase I/III small subunit: ilvN (MUN76_00445).
(2) (S)-2-Acetolactate <=> 3-Hydroxy-3-methyl-2-oxobutanoic acid (R05071, EC 1.1.1.86). Catalysed by ketol-acid reductoisomerase: ilvC (MUN76_00450).
(3) 3-Hydroxy-3-methyl-2-oxobutanoic acid => (R)-2,3-Dihydroxy-3-methylbutanoate. (R)-2,3-Dihydroxy-3-methylbutanoate + NADP+ <=> 3-Hydroxy-3-methyl-2-oxobutanoic acid + NADPH + H+ (R04440, EC 1.1.1.86). Catalysed by ketol-acid reductoisomerase: ilvC.
- Alternative to steps 2-3: (S)-2-Acetolactate => (R)-2,3-Dihydroxy-3-methylbutanoate. (R)-2,3-Dihydroxy-3-methylbutanoate + NADP+ <=> (S)-2-Acetolactate + NADPH + H+ (R04439, EC 1.1.1.86). Catalysed by ketol-acid reductoisomerase: ilvC.
(4) (R)-2,3-Dihydroxy-3-methylbutanoate <=> 3-Methyl-2-oxobutanoic acid. (R)-2,3-Dihydroxy-3-methylbutanoate <=> 3-Methyl-2-oxobutanoic acid + H2O (R04441, EC 4.2.1.9). Catalysed by dihydroxy-acid dehydratase: ilvD (MUN76_00435).
(5) 3-Methyl-2-oxobutanoic acid <=> L-Valine. L-Valine + 2-Oxoglutarate <=> 3-Methyl-2-oxobutanoic acid + L-Glutamate (R01214, EC 2.6.1.42). Catalysed by branched-chain amino acid aminotransferase: MUN76_04025.
(6) New starting compound: 2-Oxobutanoate <=> (S)-2-Aceto-2-hydroxybutanoate. Pyruvate + 2-Oxobutanoate <=> (S)-2-Aceto-2-hydroxybutanoate + CO2 (R08648, EC 2.2.1.6). Catalysed by acetolactate synthase I/II/III large subunit: MUN76_00440, MUN76_05480, MUN76_05840, MUN76_10985; acetolactate synthase I/III small subunit: ilvN.
(7) (S)-2-Aceto-2-hydroxybutanoate <=> (R)-3-Hydroxy-3-methyl-2-oxopentanoate (R05069, EC 1.1.1.86). Catalysed by ketol-acid reductoisomerase: ilvC.
(8) (R)-3-Hydroxy-3-methyl-2-oxopentanoate => (R)-2,3-Dihydroxy-3-methylpentanoate. (R)-2,3-Dihydroxy-3-methylpentanoate + NADP+ <=> (R)-3-Hydroxy-3-methyl-2-oxopentanoate + NADPH + H+ (R05068, EC 1.1.1.86). Catalysed by ketol-acid reductoisomerase: ilvC.
(9) (R)-2,3-Dihydroxy-3-methylpentanoate <=> (S)-3-Methyl-2-oxopentanoic acid. (R)-2,3-Dihydroxy-3-methylpentanoate <=> (S)-3-Methyl-2-oxopentanoic acid + H2O (R05070, EC 4.2.1.9). Catalysed by dihydroxy-acid dehydratase: ilvD.
(10) (S)-3-Methyl-2-oxopentanoic acid <=> L-Isoleucine. L-Isoleucine + 2-Oxoglutarate <=> (S)-3-Methyl-2-oxopentanoic acid + L-Glutamate (R02199, EC 2.6.1.42). Catalysed by branched-chain amino acid aminotransferase: MUN76_04025.

## De novo purine biosynthesis, PRPP + glutamine => IMP (module M00048, complete in this genome)
(1) 5-Phospho-alpha-D-ribose 1-diphosphate + L-Glutamine <=> 5-Phosphoribosylamine. 5-Phosphoribosylamine + Diphosphate + L-Glutamate <=> L-Glutamine + 5-Phospho-alpha-D-ribose 1-diphosphate + H2O (R01072, EC 2.4.2.14). Catalysed by amidophosphoribosyltransferase: purF (MUN76_06860).
(2) 5-Phosphoribosylamine <=> 5'-Phosphoribosylglycinamide. ATP + 5-Phosphoribosylamine + Glycine <=> ADP + Orthophosphate + 5'-Phosphoribosylglycinamide (R04144, EC 6.3.4.13). Catalysed by phosphoribosylamine---glycine ligase: purD (MUN76_06890).
(3) 5'-Phosphoribosylglycinamide <=> 5'-Phosphoribosyl-N-formylglycinamide. 10-Formyltetrahydrofolate + 5'-Phosphoribosylglycinamide <=> Tetrahydrofolate + 5'-Phosphoribosyl-N-formylglycinamide (R04325, EC 2.1.2.2). Catalysed by phosphoribosylglycinamide formyltransferase 1: purN (MUN76_04940).
(4) 5'-Phosphoribosyl-N-formylglycinamide <=> 2-(Formamido)-N1-(5'-phosphoribosyl)acetamidine. ATP + 5'-Phosphoribosyl-N-formylglycinamide + L-Glutamine + H2O <=> ADP + Orthophosphate + 2-(Formamido)-N1-(5'-phosphoribosyl)acetamidine + L-Glutamate (R04463, EC 6.3.5.3). Catalysed by phosphoribosylformylglycinamidine synthase subunit PurS: purS (MUN76_06910); phosphoribosylformylglycinamidine synthase subunit PurQ / glutaminase: purQ (MUN76_06915); phosphoribosylformylglycinamidine synthase subunit PurL: purL (MUN76_06930).
(5) 2-(Formamido)-N1-(5'-phosphoribosyl)acetamidine <=> Aminoimidazole ribotide. ATP + 2-(Formamido)-N1-(5'-phosphoribosyl)acetamidine <=> ADP + Orthophosphate + Aminoimidazole ribotide (R04208, EC 6.3.3.1). Catalysed by phosphoribosylformylglycinamidine cyclo-ligase: purM (MUN76_06855).
(6) Aminoimidazole ribotide <=> 5-Carboxyamino-1-(5-phospho-D-ribosyl)imidazole. ATP + Aminoimidazole ribotide + HCO3- <=> ADP + Orthophosphate + 5-Carboxyamino-1-(5-phospho-D-ribosyl)imidazole (R07404, EC 6.3.4.18). Catalysed by 5-(carboxyamino)imidazole ribonucleotide synthase: MUN76_12765.
(7) 5-Carboxyamino-1-(5-phospho-D-ribosyl)imidazole <=> 1-(5-Phospho-D-ribosyl)-5-amino-4-imidazolecarboxylate (R07405, EC 5.4.99.18). Catalysed by 5-(carboxyamino)imidazole ribonucleotide mutase: purE (MUN76_12770).
(8) 1-(5-Phospho-D-ribosyl)-5-amino-4-imidazolecarboxylate <=> 1-(5'-Phosphoribosyl)-5-amino-4-(N-succinocarboxamide)-imidazole. ATP + 1-(5-Phospho-D-ribosyl)-5-amino-4-imidazolecarboxylate + L-Aspartate <=> ADP + Orthophosphate + 1-(5'-Phosphoribosyl)-5-amino-4-(N-succinocarboxamide)-imidazole (R04591, EC 6.3.2.6). Catalysed by phosphoribosylaminoimidazole-succinocarboxamide synthase: MUN76_06905.
(9) 1-(5'-Phosphoribosyl)-5-amino-4-(N-succinocarboxamide)-imidazole <=> 1-(5'-Phosphoribosyl)-5-amino-4-imidazolecarboxamide. 1-(5'-Phosphoribosyl)-5-amino-4-(N-succinocarboxamide)-imidazole <=> Fumarate + 1-(5'-Phosphoribosyl)-5-amino-4-imidazolecarboxamide (R04559, EC 4.3.2.2). Catalysed by adenylosuccinate lyase: purB (MUN76_09740).
(10) 1-(5'-Phosphoribosyl)-5-amino-4-imidazolecarboxamide <=> 1-(5'-Phosphoribosyl)-5-formamido-4-imidazolecarboxamide. 10-Formyltetrahydrofolate + 1-(5'-Phosphoribosyl)-5-amino-4-imidazolecarboxamide <=> Tetrahydrofolate + 1-(5'-Phosphoribosyl)-5-formamido-4-imidazolecarboxamide (R04560, EC 2.1.2.3). Catalysed by phosphoribosylaminoimidazolecarboxamide formyltransferase / IMP cyclohydrolase: purH (MUN76_04935).
(11) 1-(5'-Phosphoribosyl)-5-formamido-4-imidazolecarboxamide <=> IMP. IMP + H2O <=> 1-(5'-Phosphoribosyl)-5-formamido-4-imidazolecarboxamide (R01127, EC 3.5.4.10). Catalysed by phosphoribosylaminoimidazolecarboxamide formyltransferase / IMP cyclohydrolase: purH.

## Histidine biosynthesis, PRPP => histidine (module M00026, complete in this genome)
(1) 5-Phospho-alpha-D-ribose 1-diphosphate <=> 1-(5-Phospho-D-ribosyl)-ATP. 1-(5-Phospho-D-ribosyl)-ATP + Diphosphate <=> ATP + 5-Phospho-alpha-D-ribose 1-diphosphate (R01071, EC 2.4.2.17). Catalysed by ATP phosphoribosyltransferase: hisG (MUN76_03630).
(2) 1-(5-Phospho-D-ribosyl)-ATP <=> Phosphoribosyl-AMP. 1-(5-Phospho-D-ribosyl)-ATP + H2O <=> Phosphoribosyl-AMP + Diphosphate (R04035, EC 3.6.1.31). Catalysed by phosphoribosyl-ATP pyrophosphohydrolase: MUN76_03635.
(3) Phosphoribosyl-AMP <=> 5-(5-Phospho-D-ribosylaminoformimino)-1-(5-phosphoribosyl)-imidazole-4-carboxamide. Phosphoribosyl-AMP + H2O <=> 5-(5-Phospho-D-ribosylaminoformimino)-1-(5-phosphoribosyl)-imidazole-4-carboxamide (R04037, EC 3.5.4.19). Catalysed by phosphoribosyl-AMP cyclohydrolase: hisI (MUN76_03620).
(4) 5-(5-Phospho-D-ribosylaminoformimino)-1-(5-phosphoribosyl)-imidazole-4-carboxamide <=> N-(5'-Phospho-D-1'-ribulosylformimino)-5-amino-1-(5''-phospho-D-ribosyl)-4-imidazolecarboxamide (R04640, EC 5.3.1.16). Catalysed by phosphoribosyl isomerase A: priA (MUN76_00640).
(5) N-(5'-Phospho-D-1'-ribulosylformimino)-5-amino-1-(5''-phospho-D-ribosyl)-4-imidazolecarboxamide <=> D-erythro-1-(Imidazol-4-yl)glycerol 3-phosphate. N-(5'-Phospho-D-1'-ribulosylformimino)-5-amino-1-(5''-phospho-D-ribosyl)-4-imidazolecarboxamide + L-Glutamine <=> D-erythro-1-(Imidazol-4-yl)glycerol 3-phosphate + 1-(5'-Phosphoribosyl)-5-amino-4-imidazolecarboxamide + L-Glutamate (R04558, EC 4.3.2.10). Catalysed by imidazole glycerol-phosphate synthase subunit HisF: hisF (MUN76_03625); imidazole glycerol-phosphate synthase subunit HisH: hisH (MUN76_00635).
(6) D-erythro-1-(Imidazol-4-yl)glycerol 3-phosphate <=> 3-(Imidazol-4-yl)-2-oxopropyl phosphate. D-erythro-1-(Imidazol-4-yl)glycerol 3-phosphate <=> 3-(Imidazol-4-yl)-2-oxopropyl phosphate + H2O (R03457, EC 4.2.1.19). Catalysed by imidazoleglycerol-phosphate dehydratase: hisB (MUN76_00630).
(7) 3-(Imidazol-4-yl)-2-oxopropyl phosphate <=> L-Histidinol phosphate. L-Histidinol phosphate + 2-Oxoglutarate <=> 3-(Imidazol-4-yl)-2-oxopropyl phosphate + L-Glutamate (R03243, EC 2.6.1.9). Catalysed by histidinol-phosphate aminotransferase: MUN76_00625, MUN76_09725, hisC (MUN76_10470), hisC (MUN76_10975), hisC (MUN76_11550).
(8) L-Histidinol phosphate <=> L-Histidinol. L-Histidinol phosphate + H2O <=> L-Histidinol + Orthophosphate (R03013, EC 3.1.3.15). Catalysed by histidinol-phosphatase: MUN76_00415.
(9) L-Histidinol <=> L-Histidinal. L-Histidinol + NAD+ <=> L-Histidinal + NADH + H+ (R03012, EC 1.1.1.23). Catalysed by histidinol dehydrogenase: hisD (MUN76_03205).
(10) L-Histidinal <=> L-Histidine. L-Histidinal + H2O + NAD+ <=> L-Histidine + NADH + H+ (R01163, EC 1.1.1.23). Catalysed by histidinol dehydrogenase: hisD.

## Glycolysis (Embden-Meyerhof pathway), glucose => pyruvate (module M00001, complete in this genome)
(1) alpha-D-Glucose <=> alpha-D-Glucose 6-phosphate. ATP + alpha-D-Glucose <=> ADP + alpha-D-Glucose 6-phosphate (R01786, EC 2.7.1.2). Catalysed by glucokinase: MUN76_07195.
(2) alpha-D-Glucose 6-phosphate <=> D-Fructose 6-phosphate (R13199, EC 5.3.1.9). Catalysed by glucose-6-phosphate isomerase: MUN76_02980.
(3) D-Fructose 6-phosphate <=> D-Fructose 1,6-bisphosphate. ATP + D-Fructose 6-phosphate <=> ADP + D-Fructose 1,6-bisphosphate (R00756, EC 2.7.1.11). Catalysed by ATP-dependent phosphofructokinase / diphosphate-dependent phosphofructokinase: MUN76_06650.
(4) D-Fructose 1,6-bisphosphate <=> Glycerone phosphate + D-Glyceraldehyde 3-phosphate (R01068, EC 4.1.2.13). Catalysed by fructose-bisphosphate aldolase, class II: MUN76_00305, fbaA (MUN76_14000).
(5) Glycerone phosphate <=> D-Glyceraldehyde 3-phosphate. D-Glyceraldehyde 3-phosphate <=> Glycerone phosphate (R01015, EC 5.3.1.1). Catalysed by triosephosphate isomerase (TIM): tpiA (MUN76_02965).
(6) D-Glyceraldehyde 3-phosphate <=> 3-Phospho-D-glyceroyl phosphate. D-Glyceraldehyde 3-phosphate + Orthophosphate + NAD+ <=> 3-Phospho-D-glyceroyl phosphate + NADH + H+ (R01061, EC 1.2.1.12). Catalysed by glyceraldehyde 3-phosphate dehydrogenase (phosphorylating): gap (MUN76_00400), MUN76_02525.
(7) 3-Phospho-D-glyceroyl phosphate <=> 3-Phospho-D-glycerate. ATP + 3-Phospho-D-glycerate <=> ADP + 3-Phospho-D-glyceroyl phosphate (R01512, EC 2.7.2.3). Catalysed by phosphoglycerate kinase: MUN76_02960.
(8) 3-Phospho-D-glycerate <=> 2-Phospho-D-glycerate. 2-Phospho-D-glycerate <=> 3-Phospho-D-glycerate (R01518, EC 5.4.2.11). Catalysed by 2,3-bisphosphoglycerate-dependent phosphoglycerate mutase: MUN76_13325.
(9) 2-Phospho-D-glycerate <=> Phosphoenolpyruvate. 2-Phospho-D-glycerate <=> Phosphoenolpyruvate + H2O (R00658, EC 4.2.1.11). Catalysed by enolase 1/2/3: eno (MUN76_15095).
(10) Phosphoenolpyruvate <=> Pyruvate. ATP + Pyruvate <=> ADP + Phosphoenolpyruvate (R00200, EC 2.7.1.40). Catalysed by pyruvate kinase: pyk (MUN76_03580).

## Lysine biosynthesis, succinyl-DAP pathway, aspartate => lysine (module M00016, complete in this genome)
(1) L-Aspartate <=> 4-Phospho-L-aspartate. ATP + L-Aspartate <=> ADP + 4-Phospho-L-aspartate (R00480, EC 2.7.2.4). Catalysed by aspartate kinase: MUN76_07000.
(2) 4-Phospho-L-aspartate <=> L-Aspartate 4-semialdehyde. L-Aspartate 4-semialdehyde + Orthophosphate + NADP+ <=> 4-Phospho-L-aspartate + NADPH + H+ (R02291, EC 1.2.1.11). Catalysed by aspartate-semialdehyde dehydrogenase: MUN76_06995.
(3) L-Aspartate 4-semialdehyde <=> (2S,4S)-4-Hydroxy-2,3,4,5-tetrahydrodipicolinate. L-Aspartate 4-semialdehyde + Pyruvate <=> (2S,4S)-4-Hydroxy-2,3,4,5-tetrahydrodipicolinate + H2O (R10147, EC 4.3.3.7). Catalysed by 4-hydroxy-tetrahydrodipicolinate synthase: dapA (MUN76_00515), MUN76_07500, MUN76_10845.
(4) (2S,4S)-4-Hydroxy-2,3,4,5-tetrahydrodipicolinate <=> 2,3,4,5-Tetrahydrodipicolinate. 2,3,4,5-Tetrahydrodipicolinate + NAD+ + H2O <=> (2S,4S)-4-Hydroxy-2,3,4,5-tetrahydrodipicolinate + NADH + H+ (R04198, EC 1.17.1.8). Catalysed by 4-hydroxy-tetrahydrodipicolinate reductase: dapB (MUN76_00490). Alternatively: 2,3,4,5-Tetrahydrodipicolinate + NADP+ + H2O <=> (2S,4S)-4-Hydroxy-2,3,4,5-tetrahydrodipicolinate + NADPH + H+ (R04199, EC 1.17.1.8). Catalysed by 4-hydroxy-tetrahydrodipicolinate reductase: dapB.
(5) 2,3,4,5-Tetrahydrodipicolinate <=> N-Succinyl-2-L-amino-6-oxoheptanedioate. Succinyl-CoA + 2,3,4,5-Tetrahydrodipicolinate + H2O <=> CoA + N-Succinyl-2-L-amino-6-oxoheptanedioate (R04365, EC 2.3.1.117). Catalysed by 2,3,4,5-tetrahydropyridine-2,6-dicarboxylate N-succinyltransferase: dapD (MUN76_00820).
(6) N-Succinyl-2-L-amino-6-oxoheptanedioate <=> N-Succinyl-LL-2,6-diaminoheptanedioate. N-Succinyl-LL-2,6-diaminoheptanedioate + 2-Oxoglutarate <=> N-Succinyl-2-L-amino-6-oxoheptanedioate + L-Glutamate (R04475, EC 2.6.1.17). Catalysed by N-succinyldiaminopimelate aminotransferase: MUN76_07995.
(7) N-Succinyl-LL-2,6-diaminoheptanedioate <=> LL-2,6-Diaminoheptanedioate. N-Succinyl-LL-2,6-diaminoheptanedioate + H2O <=> Succinate + LL-2,6-Diaminoheptanedioate (R02734, EC 3.5.1.18). Catalysed by succinyl-diaminopimelate desuccinylase: dapE (MUN76_00825).
(8) LL-2,6-Diaminoheptanedioate <=> meso-2,6-Diaminoheptanedioate (R02735, EC 5.1.1.7). Catalysed by diaminopimelate epimerase: dapF (MUN76_00585).
(9) meso-2,6-Diaminoheptanedioate <=> L-Lysine. meso-2,6-Diaminoheptanedioate <=> L-Lysine + CO2 (R00451, EC 4.1.1.20). Catalysed by diaminopimelate decarboxylase: lysA (MUN76_04255), MUN76_05835, lysA (MUN76_11195), lysA (MUN76_14685).

## Gluconeogenesis, oxaloacetate => fructose-6P (module M00003, complete in this genome)
(1) Oxaloacetate <=> Phosphoenolpyruvate. GTP + Oxaloacetate <=> GDP + Phosphoenolpyruvate + CO2 (R00431, EC 4.1.1.32). Catalysed by phosphoenolpyruvate carboxykinase (GTP): MUN76_15120. Alternatively: ITP + Oxaloacetate <=> IDP + Phosphoenolpyruvate + CO2 (R00726, EC 4.1.1.32). Catalysed by phosphoenolpyruvate carboxykinase (GTP): MUN76_15120.
(2) Phosphoenolpyruvate <=> 2-Phospho-D-glycerate. Reaction R00658 (eno), as in step 9 of module M00001.
(3) 2-Phospho-D-glycerate <=> 3-Phospho-D-glycerate. Reaction R01518 (MUN76_13325), as in step 8 of module M00001.
(4) 3-Phospho-D-glycerate <=> 3-Phospho-D-glyceroyl phosphate. Reaction R01512 (MUN76_02960), as in step 7 of module M00001.
(5) 3-Phospho-D-glyceroyl phosphate <=> D-Glyceraldehyde 3-phosphate. Reaction R01061 (gap, MUN76_02525), as in step 6 of module M00001.
(6) D-Glyceraldehyde 3-phosphate <=> Glycerone phosphate. Reaction R01015 (tpiA), as in step 5 of module M00001.
(7) Glycerone phosphate + D-Glyceraldehyde 3-phosphate <=> D-Fructose 1,6-bisphosphate. Reaction R01068 (MUN76_00305, fbaA), as in step 4 of module M00001.
(8) D-Fructose 1,6-bisphosphate <=> D-Fructose 6-phosphate. D-Fructose 1,6-bisphosphate + H2O <=> D-Fructose 6-phosphate + Orthophosphate (R00762, EC 3.1.3.11). Catalysed by fructose-1,6-bisphosphatase II: glpX (MUN76_14005).

## C5 isoprenoid biosynthesis, non-mevalonate pathway (module M00096, complete in this genome)
(1) D-Glyceraldehyde 3-phosphate + Pyruvate <=> 1-Deoxy-D-xylulose 5-phosphate. Pyruvate + D-Glyceraldehyde 3-phosphate <=> 1-Deoxy-D-xylulose 5-phosphate + CO2 (R05636, EC 2.2.1.7). Catalysed by 1-deoxy-D-xylulose-5-phosphate synthase: dxs (MUN76_02675).
(2) 1-Deoxy-D-xylulose 5-phosphate <=> 2-C-Methyl-D-erythritol 4-phosphate. 2-C-Methyl-D-erythritol 4-phosphate + NADP+ <=> 1-Deoxy-D-xylulose 5-phosphate + NADPH + H+ (R05688, EC 1.1.1.267). Catalysed by 1-deoxy-D-xylulose-5-phosphate reductoisomerase: dxr (MUN76_14385).
(3) 2-C-Methyl-D-erythritol 4-phosphate <=> 4-(Cytidine 5'-diphospho)-2-C-methyl-D-erythritol. 2-C-Methyl-D-erythritol 4-phosphate + CTP <=> 4-(Cytidine 5'-diphospho)-2-C-methyl-D-erythritol + Diphosphate (R05633, EC 2.7.7.60). Catalysed by 2-C-methyl-D-erythritol 4-phosphate cytidylyltransferase: ispD (MUN76_06845).
(4) 4-(Cytidine 5'-diphospho)-2-C-methyl-D-erythritol <=> 2-Phospho-4-(cytidine 5'-diphospho)-2-C-methyl-D-erythritol. 4-(Cytidine 5'-diphospho)-2-C-methyl-D-erythritol + ATP <=> 2-Phospho-4-(cytidine 5'-diphospho)-2-C-methyl-D-erythritol + ADP (R05634, EC 2.7.1.148). Catalysed by 4-diphosphocytidyl-2-C-methyl-D-erythritol kinase: MUN76_14830.
(5) 2-Phospho-4-(cytidine 5'-diphospho)-2-C-methyl-D-erythritol <=> 2-C-Methyl-D-erythritol 2,4-cyclodiphosphate. 2-Phospho-4-(cytidine 5'-diphospho)-2-C-methyl-D-erythritol <=> 2-C-Methyl-D-erythritol 2,4-cyclodiphosphate + CMP (R05637, EC 4.6.1.12). Catalysed by 2-C-methyl-D-erythritol 2,4-cyclodiphosphate synthase: ispF (MUN76_06850).
(6) 2-C-Methyl-D-erythritol 2,4-cyclodiphosphate <=> 1-Hydroxy-2-methyl-2-butenyl 4-diphosphate. 2-C-Methyl-D-erythritol 2,4-cyclodiphosphate + 2 Reduced ferredoxin <=> 1-Hydroxy-2-methyl-2-butenyl 4-diphosphate + H2O + 2 Oxidized ferredoxin (R08689, EC 1.17.7.1). Catalysed by (E)-4-hydroxy-3-methylbut-2-enyl-diphosphate synthase: ispG (MUN76_14405). Alternatively: 1-Hydroxy-2-methyl-2-butenyl 4-diphosphate + H2O + Oxidized flavodoxin <=> 2-C-Methyl-D-erythritol 2,4-cyclodiphosphate + Reduced flavodoxin (R10859, EC 1.17.7.3). Catalysed by (E)-4-hydroxy-3-methylbut-2-enyl-diphosphate synthase: ispG.
(7) 1-Hydroxy-2-methyl-2-butenyl 4-diphosphate <=> Isopentenyl diphosphate. 1-Hydroxy-2-methyl-2-butenyl 4-diphosphate + 2 Reduced ferredoxin + 2 H+ <=> Isopentenyl diphosphate + 2 Oxidized ferredoxin + H2O (R05884, EC 1.17.7.4). Catalysed by 4-hydroxy-3-methylbut-2-en-1-yl diphosphate reductase: MUN76_13980.
(8) Isopentenyl diphosphate <=> Dimethylallyl diphosphate (R01123, EC 5.3.3.2). Catalysed by isopentenyl-diphosphate Delta-isomerase: idi (MUN76_10165).

## Deoxyribonucleotide biosynthesis, ADP/GDP/CDP/UDP => dATP/dGTP/dCTP/dUTP (module M00053, complete in this genome)
(1) ADP <=> dADP. dADP + Thioredoxin disulfide + H2O <=> Thioredoxin + ADP (R02017, EC 1.17.4.1). Catalysed by ribonucleoside-diphosphate reductase alpha chain: nrdE (MUN76_11815); ribonucleoside-diphosphate reductase beta chain: nrdF (MUN76_11820).
(2) dADP <=> dATP. ATP + dADP <=> ADP + dATP (R01137, EC 2.7.4.6). Catalysed by nucleoside-diphosphate kinase: ndk (MUN76_02905).
(3) New starting compound: GDP <=> dGDP. dGDP + Thioredoxin disulfide + H2O <=> GDP + Thioredoxin (R02019, EC 1.17.4.1). Catalysed by ribonucleoside-diphosphate reductase alpha chain: nrdE; ribonucleoside-diphosphate reductase beta chain: nrdF.
(4) dGDP <=> dGTP. ATP + dGDP <=> ADP + dGTP (R01857, EC 2.7.4.6). Catalysed by nucleoside-diphosphate kinase: ndk.
(5) New starting compound: CDP <=> dCDP. dCDP + Thioredoxin disulfide + H2O <=> Thioredoxin + CDP (R02024, EC 1.17.4.1). Catalysed by ribonucleoside-diphosphate reductase alpha chain: nrdE; ribonucleoside-diphosphate reductase beta chain: nrdF.
(6) dCDP <=> dCTP. ATP + dCDP <=> ADP + dCTP (R02326, EC 2.7.4.6). Catalysed by nucleoside-diphosphate kinase: ndk.
(7) New starting compound: UDP <=> dUDP. dUDP + Thioredoxin disulfide + H2O <=> Thioredoxin + UDP (R02018, EC 1.17.4.1). Catalysed by ribonucleoside-diphosphate reductase alpha chain: nrdE; ribonucleoside-diphosphate reductase beta chain: nrdF.
(8) dUDP <=> dUTP. ATP + dUDP <=> ADP + dUTP (R02331, EC 2.7.4.6). Catalysed by nucleoside-diphosphate kinase: ndk.

## Methylcitrate cycle (module M00982, complete in this genome)
(1) Oxaloacetate + Propanoyl-CoA <=> 2-Methylcitrate. 2-Methylcitrate + CoA <=> Propanoyl-CoA + Oxaloacetate + H2O (R00931, EC 2.3.3.5). Catalysed by 2-methylcitrate synthase: MUN76_00755.
(2) 2-Methylcitrate <=> 2-Methyl-trans-aconitate. Reaction R11263. No gene is listed for this step.
(3) 2-Methyl-trans-aconitate <=> (Z)-But-2-ene-1,2,3-tricarboxylate. Reaction R11264. No gene is listed for this step.
- Alternative to steps 2-3: 2-Methylcitrate <=> (Z)-But-2-ene-1,2,3-tricarboxylate. 2-Methylcitrate <=> (Z)-But-2-ene-1,2,3-tricarboxylate + H2O (R04424, EC 4.2.1.79). Catalysed by 2-methylcitrate dehydratase: MUN76_00745.
(4) (Z)-But-2-ene-1,2,3-tricarboxylate <=> (2S,3R)-3-Hydroxybutane-1,2,3-tricarboxylate. (2S,3R)-3-Hydroxybutane-1,2,3-tricarboxylate <=> (Z)-But-2-ene-1,2,3-tricarboxylate + H2O (R04425, EC 4.2.1.99). Catalysed by aconitate hydratase A / 2-methylisocitrate dehydratase: acnA.
(5) (2S,3R)-3-Hydroxybutane-1,2,3-tricarboxylate <=> Succinate. (2S,3R)-3-Hydroxybutane-1,2,3-tricarboxylate <=> Pyruvate + Succinate (R00409, EC 4.1.3.30). Catalysed by isocitrate/methylisocitrate lyase: MUN76_01830; methylisocitrate lyase: prpB (MUN76_00750).
(6) Succinate <=> Fumarate. Reaction R02164 (sdhA, MUN76_14335, MUN76_12265, sdhC, MUN76_12255), as in step 8 of module M00009.
(7) Fumarate <=> (S)-Malate. Reaction R01082 (MUN76_13930), as in step 9 of module M00009.
(8) (S)-Malate <=> Oxaloacetate. Reaction R00342 (MUN76_00890), as in step 10 of module M00009. Alternatively: Reaction R00361 (mqo), as in step 10 of module M00009.

## UDP-MurNAc biosynthesis, Fru-6P => UDP-MurNAc (module M00995, complete in this genome)
(1) D-Fructose 6-phosphate <=> D-Glucosamine 6-phosphate. L-Glutamine + D-Fructose 6-phosphate <=> L-Glutamate + D-Glucosamine 6-phosphate (R00768, EC 2.6.1.16). Catalysed by glutamine---fructose-6-phosphate transaminase (isomerizing): glmS (MUN76_05100).
(2) D-Glucosamine 6-phosphate <=> alpha-D-Glucosamine 1-phosphate. alpha-D-Glucosamine 1-phosphate <=> D-Glucosamine 6-phosphate (R02060, EC 5.4.2.10). Catalysed by phosphoglucosamine mutase: glmM (MUN76_05115).
(3) alpha-D-Glucosamine 1-phosphate <=> N-Acetyl-alpha-D-glucosamine 1-phosphate. Acetyl-CoA + alpha-D-Glucosamine 1-phosphate <=> CoA + N-Acetyl-alpha-D-glucosamine 1-phosphate (R05332, EC 2.3.1.157). Catalysed by bifunctional UDP-N-acetylglucosamine pyrophosphorylase / glucosamine-1-phosphate N-acetyltransferase: glmU (MUN76_14975).
(4) N-Acetyl-alpha-D-glucosamine 1-phosphate <=> UDP-N-acetyl-alpha-D-glucosamine. UTP + N-Acetyl-alpha-D-glucosamine 1-phosphate <=> Diphosphate + UDP-N-acetyl-alpha-D-glucosamine (R00416, EC 2.7.7.23). Catalysed by bifunctional UDP-N-acetylglucosamine pyrophosphorylase / glucosamine-1-phosphate N-acetyltransferase: glmU.
(5) UDP-N-acetyl-alpha-D-glucosamine <=> UDP-N-acetyl-3-(1-carboxyvinyl)-D-glucosamine. Phosphoenolpyruvate + UDP-N-acetyl-alpha-D-glucosamine <=> UDP-N-acetyl-3-(1-carboxyvinyl)-D-glucosamine + Orthophosphate (R00660, EC 2.5.1.7). Catalysed by UDP-N-acetylglucosamine 1-carboxyvinyltransferase: murA (MUN76_01710).
(6) UDP-N-acetyl-3-(1-carboxyvinyl)-D-glucosamine <=> UDP-N-acetylmuramate. UDP-N-acetylmuramate + NAD+ <=> UDP-N-acetyl-3-(1-carboxyvinyl)-D-glucosamine + NADH + H+ (R03191, EC 1.3.1.98). Catalysed by UDP-N-acetylmuramate dehydrogenase: MUN76_07390. Alternatively: UDP-N-acetylmuramate + NADP+ <=> UDP-N-acetyl-3-(1-carboxyvinyl)-D-glucosamine + NADPH + H+ (R03192, EC 1.3.1.98). Catalysed by UDP-N-acetylmuramate dehydrogenase: MUN76_07390.

## Glyoxylate cycle (module M00012, complete in this genome)
(1) Acetyl-CoA + Oxaloacetate <=> Citrate. Reaction R00351 (MUN76_00805, MUN76_00755), as in step 1 of module M00009.
(2) Citrate <=> cis-Aconitate. Reaction R01325 (acnA), as in step 2 of module M00009.
(3) cis-Aconitate <=> Isocitrate. Reaction R01900 (acnA), as in step 2 of module M00009.
(4) Isocitrate <=> Glyoxylate. Isocitrate <=> Succinate + Glyoxylate (R00479, EC 4.1.3.1). Catalysed by isocitrate/methylisocitrate lyase: MUN76_01830.
(5) Acetyl-CoA + Glyoxylate <=> (S)-Malate. (S)-Malate + CoA <=> Acetyl-CoA + H2O + Glyoxylate (R00472, EC 2.3.3.9). Catalysed by malate synthase: aceB (MUN76_03905), MUN76_12150.
(6) (S)-Malate <=> Oxaloacetate. Reaction R00342 (MUN76_00890), as in step 10 of module M00009.

## Threonine biosynthesis, aspartate => homoserine => threonine (module M00018, complete in this genome)
(1) L-Aspartate <=> 4-Phospho-L-aspartate. Reaction R00480 (MUN76_07000), as in step 1 of module M00016.
(2) 4-Phospho-L-aspartate <=> L-Aspartate 4-semialdehyde. Reaction R02291 (MUN76_06995), as in step 2 of module M00016.
(3) L-Aspartate 4-semialdehyde <=> L-Homoserine. L-Homoserine + NAD+ <=> L-Aspartate 4-semialdehyde + NADH + H+ (R01773, EC 1.1.1.3). Catalysed by homoserine dehydrogenase: MUN76_14690. Alternatively: L-Homoserine + NADP+ <=> L-Aspartate 4-semialdehyde + NADPH + H+ (R01775, EC 1.1.1.3). Catalysed by homoserine dehydrogenase: MUN76_14690.
(4) L-Homoserine <=> O-Phospho-L-homoserine. ATP + L-Homoserine <=> ADP + O-Phospho-L-homoserine (R01771, EC 2.7.1.39). Catalysed by homoserine kinase: thrB (MUN76_14695).
(5) O-Phospho-L-homoserine <=> L-Threonine. O-Phospho-L-homoserine + H2O <=> L-Threonine + Orthophosphate (R01466, EC 4.2.3.1). Catalysed by threonine synthase: thrC (MUN76_04070).

## Pyrimidine deoxyribonucleotide biosynthesis, UDP => dTTP (module M00938, complete in this genome)
(1) UDP <=> dUDP. Reaction R02018 (nrdE, nrdF), as in step 7 of module M00053.
(2) dUDP <=> dUTP. Reaction R02331 (ndk), as in step 8 of module M00053.
(3) dUTP <=> dUMP. dUTP + H2O <=> dUMP + Diphosphate (R02100, EC 3.6.1.23). Catalysed by dUTP diphosphatase: dut (MUN76_02655).
(4) dUMP <=> dTMP. dUMP + 5,10-Methylenetetrahydrofolate <=> Dihydrofolate + dTMP (R02101, EC 2.1.1.45). Catalysed by thymidylate synthase: MUN76_00505.
(5) dTMP <=> dTDP. ATP + dTMP <=> ADP + dTDP (R02094, EC 2.7.4.9). Catalysed by dTMP kinase: tmk (MUN76_06935).
(6) dTDP <=> dTTP. ATP + dTDP <=> ADP + dTTP (R02093, EC 2.7.4.6). Catalysed by nucleoside-diphosphate kinase: ndk.

## Guanine ribonucleotide biosynthesis, IMP => GDP,GTP (module M00050, complete in this genome)
(1) IMP <=> Xanthosine 5'-phosphate. IMP + NAD+ + H2O <=> Xanthosine 5'-phosphate + NADH + H+ (R01130, EC 1.1.1.205). Catalysed by IMP dehydrogenase: MUN76_05035, guaB (MUN76_05040).
(2) Xanthosine 5'-phosphate <=> GMP. ATP + Xanthosine 5'-phosphate + Ammonia <=> AMP + Diphosphate + GMP (R01230, EC 6.3.5.2). Catalysed by GMP synthase (glutamine-hydrolysing): MUN76_02425, guaA (MUN76_05020). Alternatively: ATP + Xanthosine 5'-phosphate + L-Glutamine + H2O <=> AMP + Diphosphate + GMP + L-Glutamate (R01231, EC 6.3.5.2). Catalysed by GMP synthase (glutamine-hydrolysing): MUN76_02425, guaA.
(3) GMP <=> GDP. ATP + GMP <=> ADP + GDP (R00332, EC 2.7.4.8). Catalysed by guanylate kinase: gmk (MUN76_02255).
(4) GDP <=> GTP. ATP + GDP <=> ADP + GTP (R00330, EC 2.7.4.6). Catalysed by nucleoside-diphosphate kinase: ndk.

## Pyrimidine ribonucleotide biosynthesis, UMP => UDP/UTP,CDP/CTP (module M00052, complete in this genome)
(1) UMP <=> UDP. ATP + UMP <=> ADP + UDP (R00158, EC 2.7.4.22). Catalysed by uridylate kinase: pyrH (MUN76_01380).
